One subsystem of BtaSBML2964 (kaist-sbml/BtaSBML2964), a genome-scale metabolic model of Homo sapiens: 4 reactions and 2 genes.

1. Pantothenate Kinase, Mitochondrial, EC 2.7.1.33
   ATP + pantothenate -> ADP + H+ + D-4-phosphopantothenate  (mitochondria)
   Genes: PANK2
   Evidence: PMID 11479594, 11923312, 12554685

2. Pyrophasphatase (Dephospho Coenzyme A, Extracellular)
   H2O + dephospho-CoA -> AMP + 2 H+ + phosphopantetheine  (extracellular)

3. Phosphatase, Extracellular
   H2O + phosphopantetheine -> Pi + pantetheine  (extracellular)

4. Phosphopantothenate-Cysteine Ligase, EC 3.1.3.4
   ATP + cysteine + D-4-phosphopantothenate -> (R)-4-phosphopantothenoyl-cysteine + AMP + H+ + PPi  (cytosol)
   Genes: PPCS

Subsystem: CoA synthesis